One subsystem of Mus musculus (SchroederLabWSU/ecMMU1868-TPS), a genome-scale metabolic model of Mus musculus: 1091 reactions and 60 genes (part 1 of 5).

1. Fatty acyl-CoA desaturase (n-C18:2CoA -> n-C18:3CoA)
   H+ + Alpha-Linolenoyl Coenzyme A + NADH + Oxygen => 2 H2O + NAD+ + Stearidonoyl Coenzyme A  (cytoplasm)
   Genes: Fads2

2. Fatty-acyl-CoA elongation (n-C20:4CoA)
   5 H+ + Malonyl Coenzyme A + 4 NADPH + Oxygen + Stearidonoyl Coenzyme A => CO2 + CoA + (8Z,11Z,14Z,17Z)-Eicosatetraenoyl Coenzyme A + 3 H2O + 4 NADP+  (cytoplasm)
   Genes: Elovl4

3. Fatty acyl-CoA desaturase (n-C20:4CoA -> n-C20:5CoA)
   (8Z,11Z,14Z,17Z)-Eicosatetraenoyl Coenzyme A + H+ + NADH + Oxygen => 2 H2O + NAD+ + Eicosa-5,8,11,14,17-All-Cis-Pentaenoyl Coenzyme A  (cytoplasm)
   Genes: Fads1

4. Fatty-acyl-CoA elongation (n-C20:5CoA)
   5 H+ + Malonyl Coenzyme A + 4 NADPH + Oxygen + Eicosa-5,8,11,14,17-All-Cis-Pentaenoyl Coenzyme A => Docosa-7,10,13,16,19-All-Cis-Pentaenoyl Coenzyme A + CO2 + CoA + 3 H2O + 4 NADP+  (cytoplasm)
   Genes: Elovl4

5. HMR 2495
   Docosa-7,10,13,16,19-All-Cis-Pentaenoyl Coenzyme A + H+ + NADPH + Oxygen => Cervonyl Coenzyme A + 2 H2O + NADP+  (cytoplasm)

6. Fatty-acyl-CoA elongation (n-C20:5CoA)
   5 H+ + Malonyl Coenzyme A + 4 NADPH + Oxygen + Eicosa-5,8,11,14,17-All-Cis-Pentaenoyl Coenzyme A => Docosa-7,10,13,16,19-All-Cis-Pentaenoyl Coenzyme A + CO2 + CoA + 3 H2O + 4 NADP+  (cytoplasm)
   Genes: Elovl6

7. Fatty-acyl-CoA elongation (n-C20:5CoA)
   5 H+ + Malonyl Coenzyme A + 4 NADPH + Oxygen + Eicosa-5,8,11,14,17-All-Cis-Pentaenoyl Coenzyme A => Docosa-7,10,13,16,19-All-Cis-Pentaenoyl Coenzyme A + CO2 + CoA + 3 H2O + 4 NADP+  (cytoplasm)
   Genes: Elovl5

8. Fatty-acyl-CoA elongation (n-C20:5CoA)
   5 H+ + Malonyl Coenzyme A + 4 NADPH + Oxygen + Eicosa-5,8,11,14,17-All-Cis-Pentaenoyl Coenzyme A => Docosa-7,10,13,16,19-All-Cis-Pentaenoyl Coenzyme A + CO2 + CoA + 3 H2O + 4 NADP+  (cytoplasm)
   Genes: Elovl2

9. HMR 2484
   (8Z,11Z,14Z,17Z)-Eicosatetraenoyl Coenzyme A + H+ + NADPH + Oxygen => 2 H2O + NADP+ + Eicosa-5,8,11,14,17-All-Cis-Pentaenoyl Coenzyme A  (cytoplasm)
   Genes: Fads2

10. HMR 2484
   (8Z,11Z,14Z,17Z)-Eicosatetraenoyl Coenzyme A + H+ + NADPH + Oxygen => 2 H2O + NADP+ + Eicosa-5,8,11,14,17-All-Cis-Pentaenoyl Coenzyme A  (cytoplasm)
   Genes: Fads1

11. HMR 2484
   (8Z,11Z,14Z,17Z)-Eicosatetraenoyl Coenzyme A + H+ + NADPH + Oxygen => 2 H2O + NADP+ + Eicosa-5,8,11,14,17-All-Cis-Pentaenoyl Coenzyme A  (cytoplasm)
   Genes: Fads3

12. Fatty-acyl-CoA elongation (n-C20:4CoA)
   5 H+ + Malonyl Coenzyme A + 4 NADPH + Oxygen + Stearidonoyl Coenzyme A => CO2 + CoA + (8Z,11Z,14Z,17Z)-Eicosatetraenoyl Coenzyme A + 3 H2O + 4 NADP+  (cytoplasm)
   Genes: Elovl6

13. Fatty-acyl-CoA elongation (n-C20:4CoA)
   5 H+ + Malonyl Coenzyme A + 4 NADPH + Oxygen + Stearidonoyl Coenzyme A => CO2 + CoA + (8Z,11Z,14Z,17Z)-Eicosatetraenoyl Coenzyme A + 3 H2O + 4 NADP+  (cytoplasm)
   Genes: Elovl5

14. Fatty-acyl-CoA elongation (n-C20:4CoA)
   5 H+ + Malonyl Coenzyme A + 4 NADPH + Oxygen + Stearidonoyl Coenzyme A => CO2 + CoA + (8Z,11Z,14Z,17Z)-Eicosatetraenoyl Coenzyme A + 3 H2O + 4 NADP+  (cytoplasm)
   Genes: Elovl2

15. Linoleoyl-CoA, hydrogen-donor:oxygen oxidoreductase
   H+ + Linoleic Coenzyme A + NADH + Oxygen => 2 H2O + Gamma-Linolenoyl Coenzyme A + NAD+  (cytoplasm)
   Genes: Fads2

16. Fatty-acyl-CoA elongation (n-C18:3CoA)
   5 H+ + Gamma-Linolenoyl Coenzyme A + Malonyl Coenzyme A + 4 NADPH + Oxygen => CO2 + CoA + Dihomo-Gamma-Linolenyl Coenzyme A + 3 H2O + 4 NADP+  (cytoplasm)
   Genes: Elovl4

17. Fatty acyl-CoA desaturase (n-C20:3CoA -> n-C20:4CoA)
   Dihomo-Gamma-Linolenyl Coenzyme A + H+ + NADH + Oxygen => Arachidonoyl Coenzyme A + 2 H2O + NAD+  (cytoplasm)
   Genes: Fads1

18. Fatty-acyl-CoA elongation (n-C20:4CoA)
   Arachidonoyl Coenzyme A + 5 H+ + Malonyl Coenzyme A + 4 NADPH + Oxygen => Adrenoyl Coenzyme A + CO2 + CoA + 3 H2O + 4 NADP+  (cytoplasm)
   Genes: Elovl4

19. HMR 2393
   Adrenoyl Coenzyme A + H+ + NADPH + Oxygen => (4Z,7Z,10Z,13Z,16Z)-Docosapentaenoyl Coenzyme A + 2 H2O + NADP+  (cytoplasm)

20. Very-Long-Chain 3-Oxoacyl Coenzyme A Synthase
   Adrenoyl Coenzyme A + H+ + Malonyl Coenzyme A => 3-Oxo-Tetracosa-9,12,15,18-All-Cis-Tetraenoyl Coenzyme A + CO2 + CoA  (cytoplasm)
   Genes: Elovl5

21. Very-Long-Chain 3-Oxoacyl Coenzyme A Synthase
   Adrenoyl Coenzyme A + H+ + Malonyl Coenzyme A => 3-Oxo-Tetracosa-9,12,15,18-All-Cis-Tetraenoyl Coenzyme A + CO2 + CoA  (cytoplasm)
   Genes: Elovl1

22. Very-Long-Chain 3-Oxoacyl Coenzyme A Synthase
   Adrenoyl Coenzyme A + H+ + Malonyl Coenzyme A => 3-Oxo-Tetracosa-9,12,15,18-All-Cis-Tetraenoyl Coenzyme A + CO2 + CoA  (cytoplasm)
   Genes: Elovl4

23. Very-Long-Chain 3-Oxoacyl Coenzyme A Synthase
   Adrenoyl Coenzyme A + H+ + Malonyl Coenzyme A => 3-Oxo-Tetracosa-9,12,15,18-All-Cis-Tetraenoyl Coenzyme A + CO2 + CoA  (cytoplasm)
   Genes: Elovl3

24. Very-Long-Chain 3-Oxoacyl Coenzyme A Synthase
   Adrenoyl Coenzyme A + H+ + Malonyl Coenzyme A => 3-Oxo-Tetracosa-9,12,15,18-All-Cis-Tetraenoyl Coenzyme A + CO2 + CoA  (cytoplasm)
   Genes: Elovl7

25. Very-Long-Chain 3-Oxoacyl Coenzyme A Synthase
   Adrenoyl Coenzyme A + H+ + Malonyl Coenzyme A => 3-Oxo-Tetracosa-9,12,15,18-All-Cis-Tetraenoyl Coenzyme A + CO2 + CoA  (cytoplasm)
   Genes: Elovl6

26. Very-Long-Chain 3-Oxoacyl Coenzyme A Synthase
   Adrenoyl Coenzyme A + H+ + Malonyl Coenzyme A => 3-Oxo-Tetracosa-9,12,15,18-All-Cis-Tetraenoyl Coenzyme A + CO2 + CoA  (cytoplasm)
   Genes: Elovl2

27. Fatty-acyl-CoA elongation (n-C20:4CoA)
   Arachidonoyl Coenzyme A + 5 H+ + Malonyl Coenzyme A + 4 NADPH + Oxygen => Adrenoyl Coenzyme A + CO2 + CoA + 3 H2O + 4 NADP+  (cytoplasm)
   Genes: Elovl6

28. Fatty-acyl-CoA elongation (n-C20:4CoA)
   Arachidonoyl Coenzyme A + 5 H+ + Malonyl Coenzyme A + 4 NADPH + Oxygen => Adrenoyl Coenzyme A + CO2 + CoA + 3 H2O + 4 NADP+  (cytoplasm)
   Genes: Elovl5

29. Fatty-acyl-CoA elongation (n-C20:4CoA)
   Arachidonoyl Coenzyme A + 5 H+ + Malonyl Coenzyme A + 4 NADPH + Oxygen => Adrenoyl Coenzyme A + CO2 + CoA + 3 H2O + 4 NADP+  (cytoplasm)
   Genes: Elovl2

30. HMR 2380
   Dihomo-Gamma-Linolenyl Coenzyme A + H+ + NADPH + Oxygen => Arachidonoyl Coenzyme A + 2 H2O + NADP+  (cytoplasm)
   Genes: Fads2

31. HMR 2380
   Dihomo-Gamma-Linolenyl Coenzyme A + H+ + NADPH + Oxygen => Arachidonoyl Coenzyme A + 2 H2O + NADP+  (cytoplasm)
   Genes: Fads1

32. HMR 2380
   Dihomo-Gamma-Linolenyl Coenzyme A + H+ + NADPH + Oxygen => Arachidonoyl Coenzyme A + 2 H2O + NADP+  (cytoplasm)
   Genes: Fads3

33. Fatty-acyl-CoA elongation (n-C18:3CoA)
   5 H+ + Gamma-Linolenoyl Coenzyme A + Malonyl Coenzyme A + 4 NADPH + Oxygen => CO2 + CoA + Dihomo-Gamma-Linolenyl Coenzyme A + 3 H2O + 4 NADP+  (cytoplasm)
   Genes: Elovl6

34. Fatty-acyl-CoA elongation (n-C18:3CoA)
   5 H+ + Gamma-Linolenoyl Coenzyme A + Malonyl Coenzyme A + 4 NADPH + Oxygen => CO2 + CoA + Dihomo-Gamma-Linolenyl Coenzyme A + 3 H2O + 4 NADP+  (cytoplasm)
   Genes: Elovl5

35. Fatty-acyl-CoA elongation (n-C18:3CoA)
   5 H+ + Gamma-Linolenoyl Coenzyme A + Malonyl Coenzyme A + 4 NADPH + Oxygen => CO2 + CoA + Dihomo-Gamma-Linolenyl Coenzyme A + 3 H2O + 4 NADP+  (cytoplasm)
   Genes: Elovl2

36. Linoleoyl-CoA, hydrogen-donor:oxygen oxidoreductase
   H+ + Linoleic Coenzyme A + NADH + Oxygen => 2 H2O + Gamma-Linolenoyl Coenzyme A + NAD+  (cytoplasm)
   Genes: Fads1

37. Fatty acyl-CoA desaturase (n-C22:4CoA -> n-C22:5CoA)
   Adrenoyl Coenzyme A + H+ + NADH + Oxygen => (4Z,7Z,10Z,13Z,16Z)-Docosapentaenoyl Coenzyme A + 2 H2O + NAD+  (peroxisome)

38. Fatty acyl-CoA desaturase (n-C22:5CoA -> n-C22:6CoA)
   Docosa-7,10,13,16,19-All-Cis-Pentaenoyl Coenzyme A + H+ + NADH + Oxygen => Cervonyl Coenzyme A + 2 H2O + NAD+  (peroxisome)

39. Fatty acyl-CoA desaturase (n-C24:5CoA -> n-C24:6CoA)
   H+ + NADH + Oxygen + (9Z,12Z,15Z,18Z,21Z)-Tetracosapentaenoyl Coenzyme A => 2 H2O + NAD+ + Tetracosa-6,9,12,15,18,21-All-Cis-Hexaenoyl Coenzyme A  (cytoplasm)
   Genes: Fads2

40. Fatty-acid--CoA ligase
   ATP + CoA + Vaccenic Acid => AMP + Diphosphate + 11Z-Octadecenoyl Coenzyme A  (cytoplasm)
   Genes: Acsl4

41. Very-Long-Chain 3-Oxoacyl Coenzyme A Synthase
   H+ + Malonyl Coenzyme A + 11Z-Octadecenoyl Coenzyme A => 3-Oxo-13-Cis-Eicosenoyl Coenzyme A + CO2 + CoA  (cytoplasm)
   Genes: Elovl5

42. Very-Long-Chain 3-Oxoacyl Coenzyme A Reductase
   3-Oxo-13-Cis-Eicosenoyl Coenzyme A + H+ + NADPH => 3(S)-Hydroxy-13-Cis-Eicosenoyl Coenzyme A + NADP+  (cytoplasm)
   Genes: Hsd17b12

43. Very-Long-Chain (3R)-3-Hydroxyacyl Coenzyme A Dehydratase
   3(S)-Hydroxy-13-Cis-Eicosenoyl Coenzyme A => Trans,Cis-2,13-Eicosadienoyl Coenzyme A + H2O  (cytoplasm)
   Genes: Hacd3

44. Very-Long-Chain Enoyl Coenzyme A Reductase
   Trans,Cis-2,13-Eicosadienoyl Coenzyme A + H+ + NADPH => 13Z-Eicosenoyl Coenzyme A + NADP+  (cytoplasm)
   Genes: Tecr

45. Very-Long-Chain Enoyl Coenzyme A Reductase
   Trans,Cis-2,13-Eicosadienoyl Coenzyme A + H+ + NADPH => 13Z-Eicosenoyl Coenzyme A + NADP+  (cytoplasm)
   Genes: Tecrl

46. Very-Long-Chain (3R)-3-Hydroxyacyl Coenzyme A Dehydratase
   3(S)-Hydroxy-13-Cis-Eicosenoyl Coenzyme A => Trans,Cis-2,13-Eicosadienoyl Coenzyme A + H2O  (cytoplasm)
   Genes: Higd2a

47. Very-Long-Chain (3R)-3-Hydroxyacyl Coenzyme A Dehydratase
   3(S)-Hydroxy-13-Cis-Eicosenoyl Coenzyme A => Trans,Cis-2,13-Eicosadienoyl Coenzyme A + H2O  (cytoplasm)
   Genes: Hacd1

48. Very-Long-Chain (3R)-3-Hydroxyacyl Coenzyme A Dehydratase
   3(S)-Hydroxy-13-Cis-Eicosenoyl Coenzyme A => Trans,Cis-2,13-Eicosadienoyl Coenzyme A + H2O  (cytoplasm)
   Genes: Hacd4

49. Very-Long-Chain (3R)-3-Hydroxyacyl Coenzyme A Dehydratase
   3(S)-Hydroxy-13-Cis-Eicosenoyl Coenzyme A => Trans,Cis-2,13-Eicosadienoyl Coenzyme A + H2O  (cytoplasm)
   Genes: Hacd2

50. Very-Long-Chain 3-Oxoacyl Coenzyme A Synthase
   H+ + Malonyl Coenzyme A + 11Z-Octadecenoyl Coenzyme A => 3-Oxo-13-Cis-Eicosenoyl Coenzyme A + CO2 + CoA  (cytoplasm)
   Genes: Elovl1

51. Very-Long-Chain 3-Oxoacyl Coenzyme A Synthase
   H+ + Malonyl Coenzyme A + 11Z-Octadecenoyl Coenzyme A => 3-Oxo-13-Cis-Eicosenoyl Coenzyme A + CO2 + CoA  (cytoplasm)
   Genes: Elovl4

52. Very-Long-Chain 3-Oxoacyl Coenzyme A Synthase
   H+ + Malonyl Coenzyme A + 11Z-Octadecenoyl Coenzyme A => 3-Oxo-13-Cis-Eicosenoyl Coenzyme A + CO2 + CoA  (cytoplasm)
   Genes: Elovl3

53. Very-Long-Chain 3-Oxoacyl Coenzyme A Synthase
   H+ + Malonyl Coenzyme A + 11Z-Octadecenoyl Coenzyme A => 3-Oxo-13-Cis-Eicosenoyl Coenzyme A + CO2 + CoA  (cytoplasm)
   Genes: Elovl7

54. Very-Long-Chain 3-Oxoacyl Coenzyme A Synthase
   H+ + Malonyl Coenzyme A + 11Z-Octadecenoyl Coenzyme A => 3-Oxo-13-Cis-Eicosenoyl Coenzyme A + CO2 + CoA  (cytoplasm)
   Genes: Elovl6

55. Very-Long-Chain 3-Oxoacyl Coenzyme A Synthase
   H+ + Malonyl Coenzyme A + 11Z-Octadecenoyl Coenzyme A => 3-Oxo-13-Cis-Eicosenoyl Coenzyme A + CO2 + CoA  (cytoplasm)
   Genes: Elovl2

56. Fatty-acid--CoA ligase
   ATP + CoA + Vaccenic Acid => AMP + Diphosphate + 11Z-Octadecenoyl Coenzyme A  (cytoplasm)
   Genes: Acsbg1

57. Fatty-acid--CoA ligase
   ATP + CoA + Vaccenic Acid => AMP + Diphosphate + 11Z-Octadecenoyl Coenzyme A  (cytoplasm)
   Genes: Acsl3

58. Fatty-acid--CoA ligase
   ATP + CoA + Vaccenic Acid => AMP + Diphosphate + 11Z-Octadecenoyl Coenzyme A  (cytoplasm)
   Genes: Acsbg2

59. Fatty-acid--CoA ligase
   ATP + CoA + Vaccenic Acid => AMP + Diphosphate + 11Z-Octadecenoyl Coenzyme A  (cytoplasm)
   Genes: Slc27a2

60. Fatty-acid--CoA ligase
   ATP + CoA + Vaccenic Acid => AMP + Diphosphate + 11Z-Octadecenoyl Coenzyme A  (cytoplasm)
   Genes: Acsl1

61. Fatty-acid--CoA ligase
   ATP + CoA + Vaccenic Acid => AMP + Diphosphate + 11Z-Octadecenoyl Coenzyme A  (cytoplasm)
   Genes: Acsl6

62. Fatty-acid--CoA ligase
   ATP + CoA + Vaccenic Acid => AMP + Diphosphate + 11Z-Octadecenoyl Coenzyme A  (cytoplasm)
   Genes: Acsl5

63. Fatty acyl CoA synthase  n C80CoA   lumped reaction, EC 2.3.1.86
   Acetyl Coenzyme A + 9 H+ + 3 Malonyl Coenzyme A + 6 NADPH => 3 CO2 + 3 CoA + 3 H2O + 6 NADP+ + Octanoyl Coenzyme A (N-C8:0 Coenzyme A)  (cytoplasm)
   Genes: Fasn

64. Fatty acyl CoA synthase  n C100CoA, EC 2.3.1.86
   3 H+ + Malonyl Coenzyme A + 2 NADPH + Octanoyl Coenzyme A (N-C8:0 Coenzyme A) => CO2 + CoA + Decanoyl Coenzyme A (N-C10:0 Coenzyme A) + H2O + 2 NADP+  (cytoplasm)
   Genes: Fasn

65. Fatty acyl CoA synthase  n C120CoA, EC 2.3.1.86
   Decanoyl Coenzyme A (N-C10:0 Coenzyme A) + 3 H+ + Malonyl Coenzyme A + 2 NADPH => CO2 + CoA + Lauroyl Coenzyme A + H2O + 2 NADP+  (cytoplasm)
   Genes: Fasn

66. Fatty acyl CoA synthase  n C140CoA, EC 2.3.1.86
   Lauroyl Coenzyme A + 3 H+ + Malonyl Coenzyme A + 2 NADPH => CO2 + CoA + H2O + 2 NADP+ + Myristoyl Coenzyme A  (cytoplasm)
   Genes: Fasn

67. Desaturation of Myristic Acid to 9-Tetradecenoic Acid
   H+ + NADH + Oxygen + Myristoyl Coenzyme A => 2 H2O + NAD+ + Tetradecenoyl Coenzyme A (N-C14:1)  (cytoplasm)
   Genes: Fads2

68. Fatty acyl CoA synthase  n C160CoA, EC 2.3.1.86
   3 H+ + Malonyl Coenzyme A + 2 NADPH + Myristoyl Coenzyme A => CO2 + CoA + H2O + 2 NADP+ + Palmitoyl Coenzyme A (N-C16:0 Coenzyme A)  (cytoplasm)
   Genes: Fasn

69. Palmitoyl-CoA desaturase (n-C16:0CoA -> n-C16:1CoA)
   H+ + NADH + Oxygen + Palmitoyl Coenzyme A (N-C16:0 Coenzyme A) => 2 H2O + Palmitoleyl Coenzyme A + NAD+  (cytoplasm)
   Genes: Scd1

70. RE3241
   H+ + Palmitoleyl Coenzyme A + Malonyl Coenzyme A => 3-Oxo-Cis-9-Octadecenoyl Coenzyme A + CO2 + CoA  (cytoplasm)
   Genes: Elovl4

71. RE3242
   3-Oxo-Cis-9-Octadecenoyl Coenzyme A + H+ + NADPH => 3(S)-Hydroxy-Cis-9-Octadecenoyl Coenzyme A + NADP+  (cytoplasm)

72. RE3242 (reversible)
   3(S)-Hydroxy-Cis-9-Octadecenoyl Coenzyme A + NADP+ => 3-Oxo-Cis-9-Octadecenoyl Coenzyme A + H+ + NADPH  (cytoplasm)

73. RE3243
   3(S)-Hydroxy-Cis-9-Octadecenoyl Coenzyme A => Trans,Cis-2,9-Octadecadienoyl Coenzyme A + H2O  (cytoplasm)

74. RE3243 (reversible)
   Trans,Cis-2,9-Octadecadienoyl Coenzyme A + H2O => 3(S)-Hydroxy-Cis-9-Octadecenoyl Coenzyme A  (cytoplasm)

75. RE3244
   Trans,Cis-2,9-Octadecadienoyl Coenzyme A + H+ + NADPH => NADP+ + Octadecenoyl Coenzyme A (N-C18:1 Coenzyme A)  (cytoplasm)

76. Fatty acyl-CoA desaturase (n-C18:1CoA -> n-C18:2CoA)
   H+ + NADH + Oxygen + Octadecenoyl Coenzyme A (N-C18:1 Coenzyme A) => 2 H2O + (6Z,9Z)-Octadecadienoyl Coenzyme A + NAD+  (cytoplasm)
   Genes: Fads2

77. Very-Long-Chain 3-Oxoacyl Coenzyme A Synthase
   H+ + (6Z,9Z)-Octadecadienoyl Coenzyme A + Malonyl Coenzyme A => 3-Oxo-Eicosadienoyl Coenzyme A + CO2 + CoA  (cytoplasm)
   Genes: Elovl5

78. Very-Long-Chain 3-Oxoacyl Coenzyme A Reductase
   3-Oxo-Eicosadienoyl Coenzyme A + H+ + NADPH => 3(S)-Hydroxy-3-Oxo-Eicosadienoyl Coenzyme A + NADP+  (cytoplasm)
   Genes: Hsd17b12

79. Very-Long-Chain (3R)-3-Hydroxyacyl Coenzyme A Dehydratase
   3(S)-Hydroxy-3-Oxo-Eicosadienoyl Coenzyme A => Trans,Cis-2,8,11-Eicosatrienoyl Coenzyme A + H2O  (cytoplasm)
   Genes: Hacd3

80. Very-Long-Chain Enoyl Coenzyme A Reductase
   Trans,Cis-2,8,11-Eicosatrienoyl Coenzyme A + H+ + NADPH => 8Z,11Z-Eicosadienoyl Coenzyme A + NADP+  (cytoplasm)
   Genes: Tecr

81. HMR 2365
   8Z,11Z-Eicosadienoyl Coenzyme A + H+ + NADPH + Oxygen => 5Z,8Z,11Z-Eicosatrienoyl Coenzyme A + 2 H2O + NADP+  (cytoplasm)
   Genes: Fads2

82. HMR 2365
   8Z,11Z-Eicosadienoyl Coenzyme A + H+ + NADPH + Oxygen => 5Z,8Z,11Z-Eicosatrienoyl Coenzyme A + 2 H2O + NADP+  (cytoplasm)
   Genes: Fads1

83. HMR 2365
   8Z,11Z-Eicosadienoyl Coenzyme A + H+ + NADPH + Oxygen => 5Z,8Z,11Z-Eicosatrienoyl Coenzyme A + 2 H2O + NADP+  (cytoplasm)
   Genes: Fads3

84. Very-Long-Chain Enoyl Coenzyme A Reductase
   Trans,Cis-2,8,11-Eicosatrienoyl Coenzyme A + H+ + NADPH => 8Z,11Z-Eicosadienoyl Coenzyme A + NADP+  (cytoplasm)
   Genes: Tecrl

85. Very-Long-Chain (3R)-3-Hydroxyacyl Coenzyme A Dehydratase
   3(S)-Hydroxy-3-Oxo-Eicosadienoyl Coenzyme A => Trans,Cis-2,8,11-Eicosatrienoyl Coenzyme A + H2O  (cytoplasm)
   Genes: Higd2a

86. Very-Long-Chain (3R)-3-Hydroxyacyl Coenzyme A Dehydratase
   3(S)-Hydroxy-3-Oxo-Eicosadienoyl Coenzyme A => Trans,Cis-2,8,11-Eicosatrienoyl Coenzyme A + H2O  (cytoplasm)
   Genes: Hacd1

87. Very-Long-Chain (3R)-3-Hydroxyacyl Coenzyme A Dehydratase
   3(S)-Hydroxy-3-Oxo-Eicosadienoyl Coenzyme A => Trans,Cis-2,8,11-Eicosatrienoyl Coenzyme A + H2O  (cytoplasm)
   Genes: Hacd4

88. Very-Long-Chain (3R)-3-Hydroxyacyl Coenzyme A Dehydratase
   3(S)-Hydroxy-3-Oxo-Eicosadienoyl Coenzyme A => Trans,Cis-2,8,11-Eicosatrienoyl Coenzyme A + H2O  (cytoplasm)
   Genes: Hacd2

89. Very-Long-Chain 3-Oxoacyl Coenzyme A Synthase
   H+ + (6Z,9Z)-Octadecadienoyl Coenzyme A + Malonyl Coenzyme A => 3-Oxo-Eicosadienoyl Coenzyme A + CO2 + CoA  (cytoplasm)
   Genes: Elovl1

90. Very-Long-Chain 3-Oxoacyl Coenzyme A Synthase
   H+ + (6Z,9Z)-Octadecadienoyl Coenzyme A + Malonyl Coenzyme A => 3-Oxo-Eicosadienoyl Coenzyme A + CO2 + CoA  (cytoplasm)
   Genes: Elovl4

91. Very-Long-Chain 3-Oxoacyl Coenzyme A Synthase
   H+ + (6Z,9Z)-Octadecadienoyl Coenzyme A + Malonyl Coenzyme A => 3-Oxo-Eicosadienoyl Coenzyme A + CO2 + CoA  (cytoplasm)
   Genes: Elovl3

92. Very-Long-Chain 3-Oxoacyl Coenzyme A Synthase
   H+ + (6Z,9Z)-Octadecadienoyl Coenzyme A + Malonyl Coenzyme A => 3-Oxo-Eicosadienoyl Coenzyme A + CO2 + CoA  (cytoplasm)
   Genes: Elovl7

93. Very-Long-Chain 3-Oxoacyl Coenzyme A Synthase
   H+ + (6Z,9Z)-Octadecadienoyl Coenzyme A + Malonyl Coenzyme A => 3-Oxo-Eicosadienoyl Coenzyme A + CO2 + CoA  (cytoplasm)
   Genes: Elovl6

94. Very-Long-Chain 3-Oxoacyl Coenzyme A Synthase
   H+ + (6Z,9Z)-Octadecadienoyl Coenzyme A + Malonyl Coenzyme A => 3-Oxo-Eicosadienoyl Coenzyme A + CO2 + CoA  (cytoplasm)
   Genes: Elovl2

95. Fatty-acid-CoA thioesterase (octadecenoate)
   H2O + Octadecenoyl Coenzyme A (N-C18:1 Coenzyme A) => CoA + H+ + Octadecenoate (N-C18:1)  (cytoplasm)

96. Fatty-acid-CoA thioesterase (octadecenoate) (reversible)
   CoA + H+ + Octadecenoate (N-C18:1) => H2O + Octadecenoyl Coenzyme A (N-C18:1 Coenzyme A)  (cytoplasm)

97. HMR 2359
   H+ + NADPH + Oxygen + Octadecenoyl Coenzyme A (N-C18:1 Coenzyme A) => 2 H2O + (6Z,9Z)-Octadecadienoyl Coenzyme A + NADP+  (cytoplasm)
   Genes: Fads2

98. HMR 2359
   H+ + NADPH + Oxygen + Octadecenoyl Coenzyme A (N-C18:1 Coenzyme A) => 2 H2O + (6Z,9Z)-Octadecadienoyl Coenzyme A + NADP+  (cytoplasm)
   Genes: Fads1

99. HMR 2359
   H+ + NADPH + Oxygen + Octadecenoyl Coenzyme A (N-C18:1 Coenzyme A) => 2 H2O + (6Z,9Z)-Octadecadienoyl Coenzyme A + NADP+  (cytoplasm)
   Genes: Fads3

100. RE3224
   H+ + Malonyl Coenzyme A + Octadecenoyl Coenzyme A (N-C18:1 Coenzyme A) => 3-Oxo-11-Cis-Eicosenoyl Coenzyme A + CO2 + CoA  (cytoplasm)
   Genes: Elovl4

101. RE3227
   3-Oxo-11-Cis-Eicosenoyl Coenzyme A + H+ + NADPH => 3(S)-Hydroxy-11-Cis-Eicosenoyl Coenzyme A + NADP+  (cytoplasm)

102. RE3227 (reversible)
   3(S)-Hydroxy-11-Cis-Eicosenoyl Coenzyme A + NADP+ => 3-Oxo-11-Cis-Eicosenoyl Coenzyme A + H+ + NADPH  (cytoplasm)

103. RE3228
   3(S)-Hydroxy-11-Cis-Eicosenoyl Coenzyme A => Trans,Cis-2,11-Eicosadienoyl Coenzyme A + H2O  (cytoplasm)

104. RE3228 (reversible)
   Trans,Cis-2,11-Eicosadienoyl Coenzyme A + H2O => 3(S)-Hydroxy-11-Cis-Eicosenoyl Coenzyme A  (cytoplasm)

105. RE3229
   Trans,Cis-2,11-Eicosadienoyl Coenzyme A + H+ + NADPH => 11Z-Eicosenoyl Coenzyme A + NADP+  (cytoplasm)

106. RE3225
   11Z-Eicosenoyl Coenzyme A + H+ + Malonyl Coenzyme A => 3-Oxo-13Cis-Docosenoyl Coenzyme A + CO2 + CoA  (cytoplasm)
   Genes: Elovl4

107. RE3230
   3-Oxo-13Cis-Docosenoyl Coenzyme A + H+ + NADPH => 3(S)-Hydroxy-13Cis-Docosenoyl Coenzyme A + NADP+  (cytoplasm)

108. RE3230 (reversible)
   3(S)-Hydroxy-13Cis-Docosenoyl Coenzyme A + NADP+ => 3-Oxo-13Cis-Docosenoyl Coenzyme A + H+ + NADPH  (cytoplasm)

109. RE3231
   3(S)-Hydroxy-13Cis-Docosenoyl Coenzyme A => Trans,Cis-2,13-Docosadienoyl Coenzyme A + H2O  (cytoplasm)

110. RE3231 (reversible)
   Trans,Cis-2,13-Docosadienoyl Coenzyme A + H2O => 3(S)-Hydroxy-13Cis-Docosenoyl Coenzyme A  (cytoplasm)

111. RE3232
   Trans,Cis-2,13-Docosadienoyl Coenzyme A + H+ + NADPH => Docosenoyl Coenzyme A + NADP+  (cytoplasm)

112. RE3226
   Docosenoyl Coenzyme A + H+ + Malonyl Coenzyme A => 3-Oxo-Cis-15-Tetracosaenoyl Coenzyme A + CO2 + CoA  (cytoplasm)
   Genes: Elovl4

113. RE3234
   3-Oxo-Cis-15-Tetracosaenoyl Coenzyme A + H+ + NADPH => 3(S)-Hydroxy-Cis-15-Tetracosaenoyl Coenzyme A + NADP+  (cytoplasm)

114. RE3234 (reversible)
   3(S)-Hydroxy-Cis-15-Tetracosaenoyl Coenzyme A + NADP+ => 3-Oxo-Cis-15-Tetracosaenoyl Coenzyme A + H+ + NADPH  (cytoplasm)

115. RE3235
   3(S)-Hydroxy-Cis-15-Tetracosaenoyl Coenzyme A => Trans,Cis-2,15-Tetracosadienoyl Coenzyme A + H2O  (cytoplasm)

116. RE3235 (reversible)
   Trans,Cis-2,15-Tetracosadienoyl Coenzyme A + H2O => 3(S)-Hydroxy-Cis-15-Tetracosaenoyl Coenzyme A  (cytoplasm)

117. RE3236
   Trans,Cis-2,15-Tetracosadienoyl Coenzyme A + H+ + NADPH => NADP+ + Cis-15-Tetracosenoyl Coenzyme A  (cytoplasm)

118. Very-Long-Chain 3-Oxoacyl Coenzyme A Synthase
   H+ + Malonyl Coenzyme A + Cis-15-Tetracosenoyl Coenzyme A => 3-Oxo-Hexacosenoyl Coenzyme A + CO2 + CoA  (cytoplasm)
   Genes: Elovl5

119. Very-Long-Chain 3-Oxoacyl Coenzyme A Reductase
   3-Oxo-Hexacosenoyl Coenzyme A + H+ + NADPH => 3(S)-Hydroxy-Hexacosenoyl Coenzyme A + NADP+  (cytoplasm)
   Genes: Hsd17b12

120. Very-Long-Chain (3R)-3-Hydroxyacyl Coenzyme A Dehydratase
   3(S)-Hydroxy-Hexacosenoyl Coenzyme A => Trans,Cis-2,17-Hexacosadienoyl Coenzyme A + H2O  (cytoplasm)
   Genes: Hacd3

121. Very-Long-Chain Enoyl Coenzyme A Reductase
   Trans,Cis-2,17-Hexacosadienoyl Coenzyme A + H+ + NADPH => 17Z-Hexacosenoyl Coenzyme A + NADP+  (cytoplasm)
   Genes: Tecr

122. Very-Long-Chain Enoyl Coenzyme A Reductase
   Trans,Cis-2,17-Hexacosadienoyl Coenzyme A + H+ + NADPH => 17Z-Hexacosenoyl Coenzyme A + NADP+  (cytoplasm)
   Genes: Tecrl

123. Very-Long-Chain (3R)-3-Hydroxyacyl Coenzyme A Dehydratase
   3(S)-Hydroxy-Hexacosenoyl Coenzyme A => Trans,Cis-2,17-Hexacosadienoyl Coenzyme A + H2O  (cytoplasm)
   Genes: Higd2a

124. Very-Long-Chain (3R)-3-Hydroxyacyl Coenzyme A Dehydratase
   3(S)-Hydroxy-Hexacosenoyl Coenzyme A => Trans,Cis-2,17-Hexacosadienoyl Coenzyme A + H2O  (cytoplasm)
   Genes: Hacd1

125. Very-Long-Chain (3R)-3-Hydroxyacyl Coenzyme A Dehydratase
   3(S)-Hydroxy-Hexacosenoyl Coenzyme A => Trans,Cis-2,17-Hexacosadienoyl Coenzyme A + H2O  (cytoplasm)
   Genes: Hacd4

126. Very-Long-Chain (3R)-3-Hydroxyacyl Coenzyme A Dehydratase
   3(S)-Hydroxy-Hexacosenoyl Coenzyme A => Trans,Cis-2,17-Hexacosadienoyl Coenzyme A + H2O  (cytoplasm)
   Genes: Hacd2

127. Very-Long-Chain 3-Oxoacyl Coenzyme A Synthase
   H+ + Malonyl Coenzyme A + Cis-15-Tetracosenoyl Coenzyme A => 3-Oxo-Hexacosenoyl Coenzyme A + CO2 + CoA  (cytoplasm)
   Genes: Elovl1

128. Very-Long-Chain 3-Oxoacyl Coenzyme A Synthase
   H+ + Malonyl Coenzyme A + Cis-15-Tetracosenoyl Coenzyme A => 3-Oxo-Hexacosenoyl Coenzyme A + CO2 + CoA  (cytoplasm)
   Genes: Elovl4

129. Very-Long-Chain 3-Oxoacyl Coenzyme A Synthase
   H+ + Malonyl Coenzyme A + Cis-15-Tetracosenoyl Coenzyme A => 3-Oxo-Hexacosenoyl Coenzyme A + CO2 + CoA  (cytoplasm)
   Genes: Elovl3

130. Very-Long-Chain 3-Oxoacyl Coenzyme A Synthase
   H+ + Malonyl Coenzyme A + Cis-15-Tetracosenoyl Coenzyme A => 3-Oxo-Hexacosenoyl Coenzyme A + CO2 + CoA  (cytoplasm)
   Genes: Elovl7

131. Very-Long-Chain 3-Oxoacyl Coenzyme A Synthase
   H+ + Malonyl Coenzyme A + Cis-15-Tetracosenoyl Coenzyme A => 3-Oxo-Hexacosenoyl Coenzyme A + CO2 + CoA  (cytoplasm)
   Genes: Elovl6

132. Very-Long-Chain 3-Oxoacyl Coenzyme A Synthase
   H+ + Malonyl Coenzyme A + Cis-15-Tetracosenoyl Coenzyme A => 3-Oxo-Hexacosenoyl Coenzyme A + CO2 + CoA  (cytoplasm)
   Genes: Elovl2

133. RE3236 (reversible)
   NADP+ + Cis-15-Tetracosenoyl Coenzyme A => Trans,Cis-2,15-Tetracosadienoyl Coenzyme A + H+ + NADPH  (cytoplasm)

134. RE3237
   H2O + Cis-15-Tetracosenoyl Coenzyme A => CoA + H+ + Nervonic Acid  (cytoplasm)

135. RE3237 (reversible)
   CoA + H+ + Nervonic Acid => H2O + Cis-15-Tetracosenoyl Coenzyme A  (cytoplasm)

136. RE3226
   Docosenoyl Coenzyme A + H+ + Malonyl Coenzyme A => 3-Oxo-Cis-15-Tetracosaenoyl Coenzyme A + CO2 + CoA  (cytoplasm)
   Genes: Elovl6

137. RE3226
   Docosenoyl Coenzyme A + H+ + Malonyl Coenzyme A => 3-Oxo-Cis-15-Tetracosaenoyl Coenzyme A + CO2 + CoA  (cytoplasm)
   Genes: Elovl5

138. RE3226
   Docosenoyl Coenzyme A + H+ + Malonyl Coenzyme A => 3-Oxo-Cis-15-Tetracosaenoyl Coenzyme A + CO2 + CoA  (cytoplasm)
   Genes: Elovl2

139. RE3232 (reversible)
   Docosenoyl Coenzyme A + NADP+ => Trans,Cis-2,13-Docosadienoyl Coenzyme A + H+ + NADPH  (cytoplasm)

140. RE3239
   Docosenoyl Coenzyme A + H2O => CoA + 13-Docosenoate + H+  (cytoplasm)

141. Long-Chain-Fatty-Acid Coenzyme A Ligase
   ATP + CoA + 13-Docosenoate => Docosenoyl Coenzyme A + AMP + Diphosphate  (cytoplasm)
   Genes: Acsl4

142. Long-Chain-Fatty-Acid Coenzyme A Ligase
   ATP + CoA + 13-Docosenoate => Docosenoyl Coenzyme A + AMP + Diphosphate  (cytoplasm)
   Genes: Acsbg1

143. Long-Chain-Fatty-Acid Coenzyme A Ligase
   ATP + CoA + 13-Docosenoate => Docosenoyl Coenzyme A + AMP + Diphosphate  (cytoplasm)
   Genes: Acsl3

144. Long-Chain-Fatty-Acid Coenzyme A Ligase
   ATP + CoA + 13-Docosenoate => Docosenoyl Coenzyme A + AMP + Diphosphate  (cytoplasm)
   Genes: Acsbg2

145. Long-Chain-Fatty-Acid Coenzyme A Ligase
   ATP + CoA + 13-Docosenoate => Docosenoyl Coenzyme A + AMP + Diphosphate  (cytoplasm)
   Genes: Slc27a2

146. Long-Chain-Fatty-Acid Coenzyme A Ligase
   ATP + CoA + 13-Docosenoate => Docosenoyl Coenzyme A + AMP + Diphosphate  (cytoplasm)
   Genes: Acsl1

147. Long-Chain-Fatty-Acid Coenzyme A Ligase
   ATP + CoA + 13-Docosenoate => Docosenoyl Coenzyme A + AMP + Diphosphate  (cytoplasm)
   Genes: Acsl6

148. Long-Chain-Fatty-Acid Coenzyme A Ligase
   ATP + CoA + 13-Docosenoate => Docosenoyl Coenzyme A + AMP + Diphosphate  (cytoplasm)
   Genes: Acsl5

149. RE3239 (reversible)
   CoA + 13-Docosenoate + H+ => Docosenoyl Coenzyme A + H2O  (cytoplasm)

150. RE3225
   11Z-Eicosenoyl Coenzyme A + H+ + Malonyl Coenzyme A => 3-Oxo-13Cis-Docosenoyl Coenzyme A + CO2 + CoA  (cytoplasm)
   Genes: Elovl6

151. RE3225
   11Z-Eicosenoyl Coenzyme A + H+ + Malonyl Coenzyme A => 3-Oxo-13Cis-Docosenoyl Coenzyme A + CO2 + CoA  (cytoplasm)
   Genes: Elovl5

152. RE3225
   11Z-Eicosenoyl Coenzyme A + H+ + Malonyl Coenzyme A => 3-Oxo-13Cis-Docosenoyl Coenzyme A + CO2 + CoA  (cytoplasm)
   Genes: Elovl2

153. RE3229 (reversible)
   11Z-Eicosenoyl Coenzyme A + NADP+ => Trans,Cis-2,11-Eicosadienoyl Coenzyme A + H+ + NADPH  (cytoplasm)

154. RE3238
   11Z-Eicosenoyl Coenzyme A + H2O => 11-Cis-Eicosenoate + CoA + H+  (cytoplasm)

155. Long-Chain-Fatty-Acid Coenzyme A Ligase
   11-Cis-Eicosenoate + ATP + CoA => 11Z-Eicosenoyl Coenzyme A + AMP + Diphosphate  (cytoplasm)
   Genes: Acsl4

156. Long-Chain-Fatty-Acid Coenzyme A Ligase
   11-Cis-Eicosenoate + ATP + CoA => 11Z-Eicosenoyl Coenzyme A + AMP + Diphosphate  (cytoplasm)
   Genes: Acsbg1

157. Long-Chain-Fatty-Acid Coenzyme A Ligase
   11-Cis-Eicosenoate + ATP + CoA => 11Z-Eicosenoyl Coenzyme A + AMP + Diphosphate  (cytoplasm)
   Genes: Acsl3

158. Long-Chain-Fatty-Acid Coenzyme A Ligase
   11-Cis-Eicosenoate + ATP + CoA => 11Z-Eicosenoyl Coenzyme A + AMP + Diphosphate  (cytoplasm)
   Genes: Acsbg2

159. Long-Chain-Fatty-Acid Coenzyme A Ligase
   11-Cis-Eicosenoate + ATP + CoA => 11Z-Eicosenoyl Coenzyme A + AMP + Diphosphate  (cytoplasm)
   Genes: Slc27a2

160. Long-Chain-Fatty-Acid Coenzyme A Ligase
   11-Cis-Eicosenoate + ATP + CoA => 11Z-Eicosenoyl Coenzyme A + AMP + Diphosphate  (cytoplasm)
   Genes: Acsl1

161. Long-Chain-Fatty-Acid Coenzyme A Ligase
   11-Cis-Eicosenoate + ATP + CoA => 11Z-Eicosenoyl Coenzyme A + AMP + Diphosphate  (cytoplasm)
   Genes: Acsl6

162. Long-Chain-Fatty-Acid Coenzyme A Ligase
   11-Cis-Eicosenoate + ATP + CoA => 11Z-Eicosenoyl Coenzyme A + AMP + Diphosphate  (cytoplasm)
   Genes: Acsl5

163. RE3238 (reversible)
   11-Cis-Eicosenoate + CoA + H+ => 11Z-Eicosenoyl Coenzyme A + H2O  (cytoplasm)

164. RE3224
   H+ + Malonyl Coenzyme A + Octadecenoyl Coenzyme A (N-C18:1 Coenzyme A) => 3-Oxo-11-Cis-Eicosenoyl Coenzyme A + CO2 + CoA  (cytoplasm)
   Genes: Elovl6

165. RE3224
   H+ + Malonyl Coenzyme A + Octadecenoyl Coenzyme A (N-C18:1 Coenzyme A) => 3-Oxo-11-Cis-Eicosenoyl Coenzyme A + CO2 + CoA  (cytoplasm)
   Genes: Elovl5

166. RE3224
   H+ + Malonyl Coenzyme A + Octadecenoyl Coenzyme A (N-C18:1 Coenzyme A) => 3-Oxo-11-Cis-Eicosenoyl Coenzyme A + CO2 + CoA  (cytoplasm)
   Genes: Elovl2

167. RE3244 (reversible)
   NADP+ + Octadecenoyl Coenzyme A (N-C18:1 Coenzyme A) => Trans,Cis-2,9-Octadecadienoyl Coenzyme A + H+ + NADPH  (cytoplasm)

168. RE3241
   H+ + Palmitoleyl Coenzyme A + Malonyl Coenzyme A => 3-Oxo-Cis-9-Octadecenoyl Coenzyme A + CO2 + CoA  (cytoplasm)
   Genes: Elovl6

169. RE3241
   H+ + Palmitoleyl Coenzyme A + Malonyl Coenzyme A => 3-Oxo-Cis-9-Octadecenoyl Coenzyme A + CO2 + CoA  (cytoplasm)
   Genes: Elovl5

170. RE3241
   H+ + Palmitoleyl Coenzyme A + Malonyl Coenzyme A => 3-Oxo-Cis-9-Octadecenoyl Coenzyme A + CO2 + CoA  (cytoplasm)
   Genes: Elovl2

171. Palmitoyl CoA desaturase  n C160CoA   n C161CoA, EC 1.14.19.1
   H+ + NADPH + Oxygen + Palmitoyl Coenzyme A (N-C16:0 Coenzyme A) => 2 H2O + Palmitoleyl Coenzyme A + NADP+  (cytoplasm)
   Genes: Scd1

172. Palmitoyl CoA desaturase  n C160CoA   n C161CoA, EC 1.14.19.1
   H+ + NADPH + Oxygen + Palmitoyl Coenzyme A (N-C16:0 Coenzyme A) => 2 H2O + Palmitoleyl Coenzyme A + NADP+  (cytoplasm)
   Genes: Gm8091

173. Fatty acyl CoA synthase  n C180CoA, EC 2.3.1.86
   3 H+ + Malonyl Coenzyme A + 2 NADPH + Palmitoyl Coenzyme A (N-C16:0 Coenzyme A) => CO2 + CoA + H2O + 2 NADP+ + Stearoyl Coenzyme A (N-C18:0 Coenzyme A)  (cytoplasm)
   Genes: Fasn

174. Stearoyl Coenzyme A Desaturase (N-C18:0CoA -> N-C18:1CoA)
   H+ + NADH + Oxygen + Stearoyl Coenzyme A (N-C18:0 Coenzyme A) => 2 H2O + NAD+ + 11-Octadecenoyl Coenzyme A  (cytoplasm)
   Genes: Scd1

175. Fatty Acyl Coenzyme A Desaturase (N-C18:1CoA -> N-C18:2CoA)
   H+ + NADH + Oxygen + 11-Octadecenoyl Coenzyme A => 2 H2O + (6Z,9Z)-Octadecadienoyl Coenzyme A + NAD+  (cytoplasm)
   Genes: Fads2

176. Stearoyl-CoA desaturase (n-C18:0CoA -> n-C18:1CoA)
   H+ + NADH + Oxygen + Stearoyl Coenzyme A (N-C18:0 Coenzyme A) => 2 H2O + NAD+ + Octadecenoyl Coenzyme A (N-C18:1 Coenzyme A)  (cytoplasm)
   Genes: Scd1

177. Stearoyl-CoA desaturase (n-C18:0CoA -> n-C18:1CoA)
   H+ + NADH + Oxygen + Stearoyl Coenzyme A (N-C18:0 Coenzyme A) => 2 H2O + NAD+ + (2E)-Octadecenoyl Coenzyme A  (cytoplasm)
   Genes: Scd1

178. Fatty acyl-CoA desaturase (n-C18:1CoA -> n-C18:2CoA)
   H+ + NADH + Oxygen + (2E)-Octadecenoyl Coenzyme A => 2 H2O + (6Z,9Z)-Octadecadienoyl Coenzyme A + NAD+  (cytoplasm)
   Genes: Fads2

179. Trans-2-enoyl-CoA reductase (18:0) (NADPH), EC 1.3.1.38, 1.3.1.93
   H+ + NADPH + (2E)-Octadecenoyl Coenzyme A => NADP+ + Stearoyl Coenzyme A (N-C18:0 Coenzyme A)  (cytoplasm)

180. Stearoyl CoA desaturase  n C180CoA   n C181CoA, EC 1.14.19.1
   H+ + NADPH + Oxygen + Stearoyl Coenzyme A (N-C18:0 Coenzyme A) => 2 H2O + NADP+ + Octadecenoyl Coenzyme A (N-C18:1 Coenzyme A)  (cytoplasm)
   Genes: Scd1

181. Stearoyl CoA desaturase  n C180CoA   n C181CoA, EC 1.14.19.1
   H+ + NADPH + Oxygen + Stearoyl Coenzyme A (N-C18:0 Coenzyme A) => 2 H2O + NADP+ + Octadecenoyl Coenzyme A (N-C18:1 Coenzyme A)  (cytoplasm)
   Genes: Gm8091

182. Stearoyl CoA desaturase  n C180CoA   n C181CoA, EC 1.14.19.1
   H+ + NADPH + Oxygen + Stearoyl Coenzyme A (N-C18:0 Coenzyme A) => 2 H2O + NADP+ + Octadecenoyl Coenzyme A (N-C18:1 Coenzyme A)  (cytoplasm)
   Genes: Fads6

183. Trans-2-enoyl-CoA reductase (18:0) (NADPH) (reversible), EC 1.3.1.38, 1.3.1.93
   NADP+ + Stearoyl Coenzyme A (N-C18:0 Coenzyme A) => H+ + NADPH + (2E)-Octadecenoyl Coenzyme A  (cytoplasm)

184. Fatty-acid-CoA thioesterase (octadecanoate), EC 3.1.2.2
   H2O + Stearoyl Coenzyme A (N-C18:0 Coenzyme A) => CoA + H+ + Octadecanoate (N-C18:0)  (cytoplasm)
   Genes: Acot6

185. Fatty-acid-CoA thioesterase (octadecanoate) (reversible), EC 3.1.2.2
   CoA + H+ + Octadecanoate (N-C18:0) => H2O + Stearoyl Coenzyme A (N-C18:0 Coenzyme A)  (cytoplasm)
   Genes: Acot6

186. Fatty-acid-CoA thioesterase (octadecanoate), EC 3.1.2.2
   H2O + Stearoyl Coenzyme A (N-C18:0 Coenzyme A) => CoA + H+ + Octadecanoate (N-C18:0)  (cytoplasm)
   Genes: Acot3

187. Fatty-acid-CoA thioesterase (octadecanoate) (reversible), EC 3.1.2.2
   CoA + H+ + Octadecanoate (N-C18:0) => H2O + Stearoyl Coenzyme A (N-C18:0 Coenzyme A)  (cytoplasm)
   Genes: Acot3

188. Fatty-acid-CoA thioesterase (octadecanoate), EC 3.1.2.2
   H2O + Stearoyl Coenzyme A (N-C18:0 Coenzyme A) => CoA + H+ + Octadecanoate (N-C18:0)  (cytoplasm)
   Genes: Baat

189. Fatty-acid-CoA thioesterase (octadecanoate) (reversible), EC 3.1.2.2
   CoA + H+ + Octadecanoate (N-C18:0) => H2O + Stearoyl Coenzyme A (N-C18:0 Coenzyme A)  (cytoplasm)
   Genes: Baat

190. Stearoyl Coenzyme A 9-Desaturase
   H+ + NADPH + Oxygen + Stearoyl Coenzyme A (N-C18:0 Coenzyme A) => 13Z-Octadecenoyl Coenzyme A + 2 H2O + NADP+  (cytoplasm)
   Genes: Scd1

191. Stearoyl Coenzyme A 9-Desaturase
   H+ + NADPH + Oxygen + Stearoyl Coenzyme A (N-C18:0 Coenzyme A) => 13Z-Octadecenoyl Coenzyme A + 2 H2O + NADP+  (cytoplasm)
   Genes: Gm8091

192. Stearoyl Coenzyme A 9-Desaturase
   H+ + NADPH + Oxygen + Stearoyl Coenzyme A (N-C18:0 Coenzyme A) => 2 H2O + NADP+ + 11Z-Octadecenoyl Coenzyme A  (cytoplasm)
   Genes: Scd1

193. Stearoyl Coenzyme A 9-Desaturase
   H+ + NADPH + Oxygen + Stearoyl Coenzyme A (N-C18:0 Coenzyme A) => 2 H2O + NADP+ + 11Z-Octadecenoyl Coenzyme A  (cytoplasm)
   Genes: Gm8091

194. Stearoyl Coenzyme A 9-Desaturase
   H+ + NADPH + Oxygen + Stearoyl Coenzyme A (N-C18:0 Coenzyme A) => 9E-Octadecenoic Acid + 2 H2O + NADP+  (cytoplasm)
   Genes: Scd1

195. Stearoyl Coenzyme A 9-Desaturase
   H+ + NADPH + Oxygen + Stearoyl Coenzyme A (N-C18:0 Coenzyme A) => 9E-Octadecenoic Acid + 2 H2O + NADP+  (cytoplasm)
   Genes: Gm8091

196. Stearoyl Coenzyme A 9-Desaturase
   H+ + NADPH + Oxygen + Stearoyl Coenzyme A (N-C18:0 Coenzyme A) => 7Z-Octadecenoyl Coenzyme A + 2 H2O + NADP+  (cytoplasm)
   Genes: Scd1

197. Very-Long-Chain 3-Oxoacyl Coenzyme A Synthase
   7Z-Octadecenoyl Coenzyme A + H+ + Malonyl Coenzyme A => 3-Oxo-9-Cis-Eicosenoyl Coenzyme A + CO2 + CoA  (cytoplasm)
   Genes: Elovl5

198. Very-Long-Chain 3-Oxoacyl Coenzyme A Reductase
   3-Oxo-9-Cis-Eicosenoyl Coenzyme A + H+ + NADPH => 3(S)-Hydroxy-9-Cis-Eicosenoyl Coenzyme A + NADP+  (cytoplasm)
   Genes: Hsd17b12

199. Very-Long-Chain (3R)-3-Hydroxyacyl Coenzyme A Dehydratase
   3(S)-Hydroxy-9-Cis-Eicosenoyl Coenzyme A => Trans,Cis-2,9-Eicosadienoyl Coenzyme A + H2O  (cytoplasm)
   Genes: Hacd3

200. Very-Long-Chain Enoyl Coenzyme A Reductase
   Trans,Cis-2,9-Eicosadienoyl Coenzyme A + H+ + NADPH => 9Z-Eicosenoyl Coenzyme A + NADP+  (cytoplasm)
   Genes: Tecr

201. Very-Long-Chain 3-Oxoacyl Coenzyme A Synthase
   9Z-Eicosenoyl Coenzyme A + H+ + Malonyl Coenzyme A => 3-Oxo-11Cis-Docosenoyl Coenzyme A + CO2 + CoA  (cytoplasm)
   Genes: Elovl5

202. Very-Long-Chain 3-Oxoacyl Coenzyme A Reductase
   3-Oxo-11Cis-Docosenoyl Coenzyme A + H+ + NADPH => 3(S)-Hydroxy-11Cis-Docosenoyl Coenzyme A + NADP+  (cytoplasm)
   Genes: Hsd17b12

203. Very-Long-Chain (3R)-3-Hydroxyacyl Coenzyme A Dehydratase
   3(S)-Hydroxy-11Cis-Docosenoyl Coenzyme A => Trans,Cis-2,11-Docosadienoyl Coenzyme A + H2O  (cytoplasm)
   Genes: Hacd3

204. Very-Long-Chain Enoyl Coenzyme A Reductase
   Trans,Cis-2,11-Docosadienoyl Coenzyme A + H+ + NADPH => 11Z-Docosenoyl Coenzyme A + NADP+  (cytoplasm)
   Genes: Tecr

205. Very-Long-Chain Enoyl Coenzyme A Reductase
   Trans,Cis-2,11-Docosadienoyl Coenzyme A + H+ + NADPH => 11Z-Docosenoyl Coenzyme A + NADP+  (cytoplasm)
   Genes: Tecrl

206. Very-Long-Chain (3R)-3-Hydroxyacyl Coenzyme A Dehydratase
   3(S)-Hydroxy-11Cis-Docosenoyl Coenzyme A => Trans,Cis-2,11-Docosadienoyl Coenzyme A + H2O  (cytoplasm)
   Genes: Higd2a

207. Very-Long-Chain (3R)-3-Hydroxyacyl Coenzyme A Dehydratase
   3(S)-Hydroxy-11Cis-Docosenoyl Coenzyme A => Trans,Cis-2,11-Docosadienoyl Coenzyme A + H2O  (cytoplasm)
   Genes: Hacd1

208. Very-Long-Chain (3R)-3-Hydroxyacyl Coenzyme A Dehydratase
   3(S)-Hydroxy-11Cis-Docosenoyl Coenzyme A => Trans,Cis-2,11-Docosadienoyl Coenzyme A + H2O  (cytoplasm)
   Genes: Hacd4

209. Very-Long-Chain (3R)-3-Hydroxyacyl Coenzyme A Dehydratase
   3(S)-Hydroxy-11Cis-Docosenoyl Coenzyme A => Trans,Cis-2,11-Docosadienoyl Coenzyme A + H2O  (cytoplasm)
   Genes: Hacd2

210. Very-Long-Chain 3-Oxoacyl Coenzyme A Synthase
   9Z-Eicosenoyl Coenzyme A + H+ + Malonyl Coenzyme A => 3-Oxo-11Cis-Docosenoyl Coenzyme A + CO2 + CoA  (cytoplasm)
   Genes: Elovl1

211. Very-Long-Chain 3-Oxoacyl Coenzyme A Synthase
   9Z-Eicosenoyl Coenzyme A + H+ + Malonyl Coenzyme A => 3-Oxo-11Cis-Docosenoyl Coenzyme A + CO2 + CoA  (cytoplasm)
   Genes: Elovl4

212. Very-Long-Chain 3-Oxoacyl Coenzyme A Synthase
   9Z-Eicosenoyl Coenzyme A + H+ + Malonyl Coenzyme A => 3-Oxo-11Cis-Docosenoyl Coenzyme A + CO2 + CoA  (cytoplasm)
   Genes: Elovl3

213. Very-Long-Chain 3-Oxoacyl Coenzyme A Synthase
   9Z-Eicosenoyl Coenzyme A + H+ + Malonyl Coenzyme A => 3-Oxo-11Cis-Docosenoyl Coenzyme A + CO2 + CoA  (cytoplasm)
   Genes: Elovl7

214. Very-Long-Chain 3-Oxoacyl Coenzyme A Synthase
   9Z-Eicosenoyl Coenzyme A + H+ + Malonyl Coenzyme A => 3-Oxo-11Cis-Docosenoyl Coenzyme A + CO2 + CoA  (cytoplasm)
   Genes: Elovl6

215. Very-Long-Chain 3-Oxoacyl Coenzyme A Synthase
   9Z-Eicosenoyl Coenzyme A + H+ + Malonyl Coenzyme A => 3-Oxo-11Cis-Docosenoyl Coenzyme A + CO2 + CoA  (cytoplasm)
   Genes: Elovl2

216. Very-Long-Chain Enoyl Coenzyme A Reductase
   Trans,Cis-2,9-Eicosadienoyl Coenzyme A + H+ + NADPH => 9Z-Eicosenoyl Coenzyme A + NADP+  (cytoplasm)
   Genes: Tecrl

217. Very-Long-Chain (3R)-3-Hydroxyacyl Coenzyme A Dehydratase
   3(S)-Hydroxy-9-Cis-Eicosenoyl Coenzyme A => Trans,Cis-2,9-Eicosadienoyl Coenzyme A + H2O  (cytoplasm)
   Genes: Higd2a

218. Very-Long-Chain (3R)-3-Hydroxyacyl Coenzyme A Dehydratase
   3(S)-Hydroxy-9-Cis-Eicosenoyl Coenzyme A => Trans,Cis-2,9-Eicosadienoyl Coenzyme A + H2O  (cytoplasm)
   Genes: Hacd1

Subsystem: Fatty acid synthesis